Arginine and proline metabolism - Listeria monocytogenes SLCC2372 (serotype 1/2c)
KEGG pathway lmx00330
Organism: Listeria monocytogenes SLCC2372 (serotype 1/2c) (Prokaryotes > Bacteria > Bacilli > Listeria)
Genes are placed on KEGG's reference pathway by orthology. The organism may not use every step.
Class: Metabolism > Amino acid metabolism

[Proline biosynthesis, glutamate => proline (module M00015, complete in this genome)]
Step 1: L-Glutamate => L-Glutamyl 5-phosphate. ATP + L-Glutamate <=> ADP + L-Glutamyl 5-phosphate (R00239, EC 2.7.2.11). Catalysed by glutamate 5-kinase: proB (LMOSLCC2372_1321).
Step 2: L-Glutamyl 5-phosphate => L-Glutamate 5-semialdehyde. L-Glutamate 5-semialdehyde + Orthophosphate + NADP+ <=> L-Glutamyl 5-phosphate + NADPH + H+ (R03313, EC 1.2.1.41). Catalysed by glutamate-5-semialdehyde dehydrogenase: proA (LMOSLCC2372_1320).
Step 3: L-Glutamate 5-semialdehyde <=> (S)-1-Pyrroline-5-carboxylate. L-Glutamate 5-semialdehyde <=> (S)-1-Pyrroline-5-carboxylate + H2O (R03314). Non-enzymatic.
Step 4: (S)-1-Pyrroline-5-carboxylate <=> L-Proline. L-Proline + NADP+ <=> (S)-1-Pyrroline-5-carboxylate + NADPH + H+ (R01251, EC 1.5.1.2). Catalysed by pyrroline-5-carboxylate reductase: proC (LMOSLCC2372_0400), proG (LMOSLCC2372_1448).

[Further reactions]
- (S)-1-Pyrroline-5-carboxylate <=> L-Proline. L-Proline + NAD+ <=> (S)-1-Pyrroline-5-carboxylate + NADH + H+ (R01248, EC 1.5.1.2). Catalysed by pyrroline-5-carboxylate reductase: proC, proG.
- 4-Guanidinobutanamide => 4-Guanidinobutanoate. 4-Guanidinobutanamide + H2O <=> 4-Guanidinobutanoate + Ammonia (R03180, EC 3.5.1.4). Catalysed by amidase: LMOSLCC2372_0859, LMOSLCC2372_2669.
- Agmatine => N-Carbamoylputrescine. Agmatine + H2O <=> N-Carbamoylputrescine + Ammonia (R01416, EC 3.5.3.12). Catalysed by agmatine deiminase: LMOSLCC2372_0038, LMOSLCC2372_0040.
- Putrescine => N-Acetylputrescine. Acetyl-CoA + Putrescine <=> CoA + N-Acetylputrescine (R01154, EC 2.3.1.57). Catalysed by diamine N-acetyltransferase: speG (LMOSLCC2372_0009), LMOSLCC2372_2463.
- Creatinine <=> Creatine. Creatinine + H2O <=> Creatine (R01884, EC 3.5.2.10). Catalysed by creatinine amidohydrolase: LMOSLCC2372_2713, LMOSLCC2372_2034.
- L-1-Pyrroline-3-hydroxy-5-carboxylate => Hydroxyproline. Hydroxyproline + NAD+ <=> L-1-Pyrroline-3-hydroxy-5-carboxylate + NADH + H+ (R03291, EC 1.5.1.2). Catalysed by pyrroline-5-carboxylate reductase: proC, proG.
- L-1-Pyrroline-3-hydroxy-5-carboxylate => Hydroxyproline. Hydroxyproline + NADP+ <=> L-1-Pyrroline-3-hydroxy-5-carboxylate + NADPH + H+ (R03293, EC 1.5.1.2). Catalysed by pyrroline-5-carboxylate reductase: proC, proG.
- L-erythro-4-Hydroxyglutamate => (4R)-4-Hydroxy-2-oxoglutarate. L-erythro-4-Hydroxyglutamate + 2-Oxoglutarate <=> (4R)-4-Hydroxy-2-oxoglutarate + L-Glutamate (R05052, EC 2.6.1.1). Catalysed by aspartate aminotransferase: aspB-1 (LMOSLCC2372_1963).
- L-erythro-4-Hydroxyglutamate => (4R)-4-Hydroxy-2-oxoglutarate. D-Aspartate + (4R)-4-Hydroxy-2-oxoglutarate <=> Oxaloacetate + L-erythro-4-Hydroxyglutamate (R05053, EC 2.6.1.21). Catalysed by D-alanine transaminase: dat (LMOSLCC2372_1684).

[Modules complete in this genome]
- Proline biosynthesis, glutamate => proline (M00015)
